Nitrogen metabolism - Pseudomonas sp. KU43P
KEGG pathway pskp00910
Organism: Pseudomonas sp. KU43P (Prokaryotes > Bacteria > other Gammaproteobacteria > Pseudomonas)
Projected from a reference pathway through KEGG orthologs, so not all of it need apply to this organism.
Only part of this genome's gene assignments is listed here.
Class: Metabolism > Energy metabolism

[Dissimilatory nitrate reduction, nitrate => ammonia (module M00530, complete in this genome)]
Step 1: Nitrate => Nitrite. Nitrite + Acceptor + H2O <=> Nitrate + Reduced acceptor (R00798, EC 1.7.99.-). Catalysed by nitrate reductase (cytochrome): napA (KU43P_29520); nitrate reductase (cytochrome), electron transfer subunit: napB (KU43P_29530). Alternatively: 2 Ferrocytochrome + Nitrate <=> 2 Ferricytochrome + Nitrite + H2O (R03071, EC 1.9.6.1). Catalysed by nitrate reductase (cytochrome): napA.
Step 2: Nitrite => Ammonia. Ammonia + 3 NAD+ + 2 H2O <=> Nitrite + 3 NADH + 3 H+ (R00787, EC 1.7.1.15). Catalysed by nitrite reductase (NADH) large subunit: nirB (KU43P_40390).

[Further reactions]
Ammonia => L-Glutamine. ATP + L-Glutamate + Ammonia <=> ADP + Orthophosphate + L-Glutamine (R00253, EC 6.3.1.2). Catalysed by glutamine synthetase: glnA-1 (KU43P_03530), KU43P_22710.
L-Glutamate <=> Ammonia. L-Glutamate + NADP+ + H2O <=> 2-Oxoglutarate + Ammonia + NADPH + H+ (R00248, EC 1.4.1.13, 1.4.1.4). Catalysed by glutamate dehydrogenase (NADP+): gdhA (KU43P_07340); glutamate synthase (NADPH) large chain: gltB (KU43P_03100); glutamate synthase (NADPH) small chain: gltD (KU43P_03110).
L-Glutamine => L-Glutamate. 2 L-Glutamate + NADP+ <=> L-Glutamine + 2-Oxoglutarate + NADPH + H+ (R00114, EC 1.4.1.13). Catalysed by glutamate synthase (NADPH) large chain: gltB; glutamate synthase (NADPH) small chain: gltD.

[Modules complete in this genome]
Dissimilatory nitrate reduction, nitrate => ammonia (M00530)
